One subsystem of Path2Models BMID000000140371, a genome-scale metabolic model of Nostoc punctiforme (strain ATCC 29133 / PCC 73102): 4 reactions and 6 genes.
The model assigns no subsystems; reactions are grouped by the KEGG pathway of their KEGG reaction, so a group may be only a fragment of its pathway. Arrows are two-way because the pipeline did not curate directions.

- NH4(+) + (2E)-3-phenylprop-2-enoate ⇌ L-phenylalanine in the intracellular. L-phenylalanine ammonia-lyase (trans-cinnamate-forming) (EC 4.3.1.24, 4.3.1.25, 4.3.1.5), encoded by Npun_R2068. KEGG R00697.
- H(+) + S-adenosyl-L-homocysteine + feruloyl-CoA ⇌ S-adenosyl-L-methionine + caffeoyl-CoA in the intracellular. S-Adenosyl-L-methionine:caffeoyl-CoA 3-O-methyltransferase (EC 2.1.1.104), encoded by Npun_R3683 or Npun_R5599 or MetaCyc_GJNP_3463_MONOMER or MetaCyc_GJNP_3555_MONOMER or MetaCyc_GJNP_5464_MONOMER. KEGG R01942.
- H(+) + S-adenosyl-L-homocysteine + sinapoyl-CoA(4-) ⇌ S-adenosyl-L-methionine + 5-hydroxy-feruloyl-CoA in the intracellular. S-adenosyl-L-methionine:caffeoyl-CoA 3-O-methyltransferase (EC 2.1.1.104), encoded by Npun_R3683 or Npun_R5599. KEGG R06578.
- H2O + coumarin ⇌ H(+) + cis-2-coumarate in the intracellular. R04999, no gene assigned. KEGG R04999.

Subsystem: Phenylpropanoid biosynthesis